aromatic biogenic amine degradation (bacteria) in an organism or community that the file does not name
Subsystem of GCA_009680455.1 (dienerlab/2026_strain_course), a genome-scale metabolic model of an organism or community that the file does not name. It holds 43 reactions and 4 genes.

- H2O + NADP + 2,5-Dioxopentanoate <-> 2 H+ + NADPH + 2-Oxoglutarate in the cytosol. 2,5-dioxopentanoate:NADP+ 5-oxidoreductase (EC 1.2.1.3), encoded by WKRD01000002_1_371 or WKRD01000014_1_20.
- H2O + NAD + Acetaldehyde -> 2 H+ + NADH + Acetate in the cytosol. Acetaldehyde:NAD+ oxidoreductase (EC 1.2.1.3), encoded by WKRD01000002_1_371 or WKRD01000014_1_20.
- 2 H+ + NADH + beta-Alanine <-> H2O + NAD + 3-Aminopropanal in the cytosol. 3-aminopropanal:NAD+ oxidoreductase (EC 1.2.1.3), encoded by WKRD01000002_1_371 or WKRD01000014_1_20.
- H2O + NAD + D-Glyceraldehyde -> 2 H+ + NADH + Glycerate in the cytosol. D-Glyceraldehyde:NAD+ oxidoreductase (EC 1.2.1.3), encoded by WKRD01000002_1_371 or WKRD01000014_1_20.
- H2O + NADP + 4-Aminobutanal -> 2 H+ + NADPH + GABA in the cytosol. 4-Aminobutyraldehyde:NAD+ oxidoreductase (EC 1.2.1.3), encoded by WKRD01000002_1_371 or WKRD01000014_1_20.
- H2O + O2 + Tryptamine -> NH3 + H2O2 + Indoleacetaldehyde in the cytosol. Tryptamine:oxygen oxidoreductase(deaminating)(flavin-containing) (EC 1.4.3.4), encoded by WKRD01000001_1_277 or WKRD01000006_1_111.
- H2O + NAD + Indoleacetaldehyde <-> 2 H+ + NADH + Indoleacetate in the cytosol. Indole-3-acetaldehyde:NAD+ oxidoreductase (EC 1.2.1.3), encoded by WKRD01000002_1_371 or WKRD01000014_1_20.
- H2O + O2 + Tyramine -> NH3 + H2O2 + 4-Hydroxyphenylacetaldehyde in the cytosol. Tyramine:oxygen oxidoreductase(deaminating)(flavin-containing) (EC 1.4.3.4), encoded by WKRD01000001_1_277 or WKRD01000006_1_111.
- H2O + O2 + Aminoacetone -> NH3 + H2O2 + 2-Oxopropanal in the cytosol. Aminoacetone:oxygen oxidoreductase(deaminating)(flavin-containing) (EC 1.4.3.4), encoded by WKRD01000001_1_277 or WKRD01000006_1_111.
- H2O + NAD + 2-Oxopropanal -> 2 H+ + Pyruvate + NADH in the cytosol. ALDEHYDE DEHYDROGENASE (EC 1.2.1.3), encoded by WKRD01000002_1_371 or WKRD01000014_1_20.
- H2O + O2 + Arterenol -> NH3 + H2O2 + 3,4-Dihydroxymandelaldehyde in the cytosol. 4-[(1R)-2-Amino-1-hydroxyethyl]-1,2-benzenediol:oxygen oxidoreductase(deaminating)(flavin-containing) (EC 1.4.3.4), encoded by WKRD01000001_1_277 or WKRD01000006_1_111.
- H2O + NAD + 3,4-Dihydroxymandelaldehyde <-> 2 H+ + NADH + Dihydroxymandelic acid in the cytosol. 3,4-Dihydroxymandelaldehyde:NAD+ oxidoreductase (EC 1.2.1.3), encoded by WKRD01000002_1_371 or WKRD01000014_1_20.
- H2O + NAD + 4-Aminobutanal -> 2 H+ + NADH + GABA in the cytosol. 4-aminobutanal:NAD+ 1-oxidoreductase (EC 1.2.1.3), encoded by WKRD01000002_1_371 or WKRD01000014_1_20.
- H2O + O2 + Phenethylamine -> NH3 + H2O2 + alpha-Tolualdehyde in the cytosol. Phenethylamine:oxygen oxidoreductase (deaminating) (EC 1.4.3.4), encoded by WKRD01000001_1_277 or WKRD01000006_1_111.
- H2O + O2 + Serotonin -> NH3 + H2O2 + 5-Hydroxyindoleacetaldehyde in the cytosol. 5-Hydroxytryptamine:oxygen oxidoreductase(deaminating)(flavin-containing) (EC 1.4.3.4), encoded by WKRD01000001_1_277 or WKRD01000006_1_111.
- H2O + NAD + 5-Hydroxyindoleacetaldehyde <-> 2 H+ + NADH + 5-Hydroxyindoleacetate in the cytosol. 5-Hydroxyindoleacetaldehyde:NAD+ oxidoreductase (EC 1.2.1.3), encoded by WKRD01000002_1_371 or WKRD01000014_1_20.
- H2O + O2 + L-Adrenaline -> H2O2 + Methanamine + 3,4-Dihydroxymandelaldehyde in the cytosol. 4-[(1R)-1-Hydroxy-2-(methylamino)ethyl]-1,2-benzenediol:oxygen oxidoreductase(deaminating)(flavin-containing) (EC 1.4.3.4), encoded by WKRD01000001_1_277 or WKRD01000006_1_111.
- H2O + NAD + 2-Propyn-1-al <-> 2 H+ + NADH + Propynoate in the cytosol. 2-Propyn-1-al:NAD+ oxidoreductase (EC 1.2.1.3), encoded by WKRD01000002_1_371 or WKRD01000014_1_20.
- 2 H2O + NAD + Glucurone -> 3 H+ + NADH + D-Glucarate in the cytosol. D-Glucuronolactone:NAD+ oxidoreductase (EC 1.2.1.3), encoded by WKRD01000002_1_371 or WKRD01000014_1_20.
- H2O + NAD + 4-Trimethylammoniobutanal <-> 2 H+ + NADH + gamma-butyrobetaine in the cytosol. 4-Trimethylammoniobutanal:NAD+ 1-oxidoreductase (EC 1.2.1.3), encoded by WKRD01000002_1_371 or WKRD01000014_1_20.
- H2O + NAD + 3-Oxo-2-methylpropanoate <-> 2 H+ + NADH + Methylmalonate in the cytosol. (S)-Methylmalonate semialdehyde:NAD+ oxidoreductase (EC 1.2.1.3), encoded by WKRD01000002_1_371 or WKRD01000014_1_20.
- H2O + O2 + N-Acetylputrescine -> NH3 + H2O2 + N4-Acetylaminobutanal in the cytosol. N-Acetylputrescine:oxygen oxidoreductase(deaminating)(flavin-containing) (EC 1.4.3.4), encoded by WKRD01000001_1_277 or WKRD01000006_1_111.
- H2O + NAD + N4-Acetylaminobutanal <-> 2 H+ + NADH + 4-Acetamidobutanoate in the cytosol. N4-Acetylaminobutanal:NAD+ oxidoreductase (EC 1.2.1.3), encoded by WKRD01000002_1_371 or WKRD01000014_1_20.
- H2O + NAD + Imidazole acetaldehyde <-> 2 H+ + NADH + 4-Imidazoleacetate in the cytosol. Imidazole acetaldehyde:NAD+ oxidoreductase (EC 1.2.1.3), encoded by WKRD01000002_1_371 or WKRD01000014_1_20.
- H2O + O2 + Dopamine -> NH3 + H2O2 + Protocatechuatealdehyde in the cytosol. 4-(2-Aminoethyl)-1,2-benzenediol:oxygen oxidoreductase(deaminating)(flavin-containing) (EC 1.4.3.4), encoded by WKRD01000001_1_277 or WKRD01000006_1_111.
- H2O + NAD + Protocatechuatealdehyde <-> 2 H+ + NADH + Homoprotocatechuate in the cytosol. 3,4-Dihydroxyphenylacetaldehyde:NAD+ oxidoreductase (EC 1.2.1.3), encoded by WKRD01000002_1_371 or WKRD01000014_1_20.
- H2O + NAD + 3alpha,7alpha-Dihydroxy-5beta-cholestan-26-al <-> 2 H+ + NADH + 3alpha,7alpha-Dihydroxy-5beta-cholestanate in the cytosol. 3alpha,7alpha-Dihydroxy-5beta-cholestan-26-al:NAD+ oxidoreductase (EC 1.2.1.3), encoded by WKRD01000002_1_371 or WKRD01000014_1_20.
- H2O + O2 + 3-Methylhistamine -> NH3 + H2O2 + Methylimidazoleacetaldehyde in the cytosol. N-Methylhistamine:oxygen oxidoreductase (deaminating) (copper-containing) (EC 1.4.3.4), encoded by WKRD01000001_1_277 or WKRD01000006_1_111.
- H2O + O2 + 3-Methoxytyramine -> NH3 + H2O2 + 3-Methoxy-4-hydroxyphenylacetaldehyde in the cytosol. 3-Methoxytyramine:oxygen oxidoreductase (deaminating) (copper-containing) (EC 1.4.3.4), encoded by WKRD01000001_1_277 or WKRD01000006_1_111.
- H2O + O2 + L-Normetanephrine -> NH3 + H2O2 + 3-Methoxy-4-hydroxyphenylglycolaldehyde in the cytosol. L-Normetanephrine:oxygen oxidoreductase (deaminating) (copper-containing) (EC 1.4.3.4), encoded by WKRD01000001_1_277 or WKRD01000006_1_111.
- H2O + NAD + 3-Methoxy-4-hydroxyphenylglycolaldehyde <-> 2 H+ + NADH + Vanillylmandelic acid in the cytosol. 3-Methoxy-4-hydroxyphenylglycolaldehyde:NAD+ oxidoreductase (EC 1.2.1.3), encoded by WKRD01000002_1_371 or WKRD01000014_1_20.
- H2O + O2 + L-Metanephrine -> H2O2 + Methanamine + 3-Methoxy-4-hydroxyphenylglycolaldehyde in the cytosol. L-Metanephrine:oxygen oxidoreductase (deaminating) (flavin-containing) (EC 1.4.3.4), encoded by WKRD01000001_1_277 or WKRD01000006_1_111.
- O2 + 3-Hydroxykynurenamine -> NH3 + H2O2 + Quinoline-4,8-diol in the cytosol. 3-Hydroxykynurenamine:oxygen oxidoreductase(deaminating)(flavin-containing) (EC 1.4.3.4), encoded by WKRD01000001_1_277 or WKRD01000006_1_111.
- O2 + 5-Hydroxykynurenamine -> NH3 + H2O2 + Quinoline-4,6-diol in the cytosol. 5-Hydroxykynurenamine:oxygen oxidoreductase(deaminating)(flavin-containing) (EC 1.4.3.4), encoded by WKRD01000001_1_277 or WKRD01000006_1_111.
- H2O + NAD + 2-Chloroethanal <-> 2 H+ + NADH + Chloroacetic acid in the cytosol. Chloroacetaldehyde:NAD+ oxidoreductase (EC 1.2.1.3), encoded by WKRD01000002_1_371.
- H2O + NAD + Perillaldehyde <-> 2 H+ + NADH + Perillic acid in the cytosol. Aldehyde:NAD+ oxidoreductase (EC 1.2.1.3), encoded by WKRD01000002_1_371 or WKRD01000014_1_20.
- H2O + NAD + octanal <-> 2 H+ + NADH + octanoate in the cytosol. 1-octanal dehydrogenase (NAD+) (EC 1.2.1.3), encoded by WKRD01000002_1_371 or WKRD01000014_1_20.
- H2O + NAD + 1-Octanal <-> 2 H+ + NADH + octanoate in the cytosol. fatty aldehyde dehydrogenase (EC 1.2.1.3), encoded by WKRD01000002_1_371 or WKRD01000014_1_20.
- H2O + O2 + Didemethylcitalopram -> NH3 + H2O2 + Citalopram aldehyde in the cytosol. didemethylcitalopram:oxygen oxidoreductase(deaminating)(flavin-containing) (EC 1.4.3.4), encoded by WKRD01000001_1_277 or WKRD01000006_1_111.
- H2O + O2 + Citalopram -> H2O2 + Citalopram aldehyde + (CH3)2NH in the cytosol. Citalopram:oxygen oxidoreductase(deaminating)(flavin-containing) (EC 1.4.3.4), encoded by WKRD01000001_1_277 or WKRD01000006_1_111.
- H2O + O2 + Demethylcitalopram -> H2O2 + Methanamine + Citalopram aldehyde in the cytosol. Demethylcitalopram:oxygen oxidoreductase(deaminating)(flavin-containing) (EC 1.4.3.4), encoded by WKRD01000001_1_277 or WKRD01000006_1_111.
- H2O + NADP + Acetaldehyde -> 2 H+ + NADPH + Acetate in the cytosol. aldehyde dehydrogenase, putative / antiquitin, putative (EC 1.2.1.3), encoded by WKRD01000002_1_371 or WKRD01000014_1_20.
- H2O + NAD + 3-Butyn-1-al <-> 2 H+ + NADH + 3-Butynoate in the cytosol. 3-Butyn-1-al:NAD+ oxidoreductase (EC 1.2.1.3), encoded by WKRD01000002_1_371 or WKRD01000014_1_20.